Gut microbiome atlas model msp_0909: Phenylalanine metabolism
Organism: [Clostridium] sp. CAG:768 (metagenomic species pangenome msp_0909)
3 reactions.
The model file names no subsystems; reactions are grouped by the subsystem or pathway that their identifiers have in BiGG, VMH, KEGG or MetaCyc, so a group may be only a fragment of its pathway.

1. acetaldehyde:NAD+ oxidoreductase (CoA-acetylating), EC 1.2.1.10
   NAD + CoA + Acetaldehyde → NADH + Acetyl-CoA + H+  (cytosol)

2. 4-hydroxy-2-oxopentanoate pyruvate-lyase, EC 4.1.3.39
   Pyruvate + Acetaldehyde ⇌ 4-Hydroxy-2-oxovalerate  (cytosol)

3. S-Adenosyl-L-methionine:caffeoyl-CoA 3-O-methyltransferase, EC 2.1.1.104
   S-Adenosyl-L-methionine + Caffeoyl-CoA → S-Adenosyl-homocysteine + H+ + Feruloyl-CoA  (cytosol)